One subsystem of GEM-MIT1002_RAST_SEED_model (C-CoMP-STC/GEM-mit1002), a genome-scale metabolic model of Alteromonas macleodii: 16 reactions and 21 genes.
The model file names no subsystems; reactions are grouped by the subsystem or pathway that their identifiers have in BiGG, VMH, KEGG or MetaCyc, so a group may be only a fragment of its pathway.

1. beta-D-Glucose-6-phosphate:NADP+ 1-oxoreductase, EC 1.1.1.49
   NADP + beta-D-Glucose 6-phosphate → NADPH + H+ + 6-phospho-D-glucono-1-5-lactone  (cytosol_0)
   Genes: MIT1002_02407

2. 6-Phospho-D-glucono-1,5-lactone lactonohydrolase, EC 3.1.1.31
   H2O + 6-phospho-D-glucono-1-5-lactone → H+ + 6-Phospho-D-gluconate  (cytosol_0)
   Genes: MIT1002_02406

3. 6 Phospho D gluconate hydro lyase2 dehydro 3 deoxy 6 phospho D gluconate forming, EC 4.2.1.12
   6-Phospho-D-gluconate → H2O + 2-Keto-3-deoxy-6-phosphogluconate  (cytosol_0)
   Genes: MIT1002_02405

4. 2 dehydro 3 deoxy D gluconate 6 phosphate D glyceraldehyde 3 phosphate lyase, EC 4.1.2.-, 4.1.2.14
   2-Keto-3-deoxy-6-phosphogluconate → Pyruvate + Glyceraldehyde3-phosphate  (cytosol_0)
   Genes: MIT1002_02433 or MIT1002_03744

5. sedoheptulose 7 phosphate D glyceraldehyde 3 phosphate glyceronetransferase, EC 2.2.1.2
   Glyceraldehyde3-phosphate + Sedoheptulose7-phosphate ⇌ D-fructose-6-phosphate + D-Erythrose4-phosphate  (cytosol_0)
   Genes: MIT1002_03780 or MIT1002_03080

6. Sedoheptulose 7 phosphate D glyceraldehyde 3 phosphate glycolaldehyde transferase, EC 2.2.1.1
   Glyceraldehyde3-phosphate + Sedoheptulose7-phosphate ⇌ ribose-5-phosphate + D-Xylulose5-phosphate  (cytosol_0)
   Genes: MIT1002_00861

7. D ribose 5 phosphate aldose ketose isomerase, EC 5.3.1.6
   ribose-5-phosphate ⇌ D-Ribulose5-phosphate  (cytosol_0)
   Genes: MIT1002_03296 or MIT1002_02992 or MIT1002_03099

8. D-Ribulose-5-phosphate 3-epimerase, EC 5.1.3.1
   D-Ribulose5-phosphate ⇌ D-Xylulose5-phosphate  (cytosol_0)
   Genes: MIT1002_03559 or MIT1002_00441

9. ATP D ribose 5 phosphate diphosphotransferase, EC 2.7.6.1
   ATP + ribose-5-phosphate ⇌ AMP + H+ + PRPP  (cytosol_0)
   Genes: MIT1002_01508 or MIT1002_01509

10. D-Ribose 1,5-phosphomutase, EC 5.4.2.2, 5.4.2.7
   Ribose 1-phosphate ⇌ ribose-5-phosphate  (cytosol_0)
   Genes: MIT1002_00681

11. 6-Phospho-D-gluconate:NADP+ 2-oxidoreductase (decarboxylating), EC 1.1.1.351, 1.1.1.44
   NADP + 6-Phospho-D-gluconate → NADPH + CO2 + D-Ribulose5-phosphate  (cytosol_0)
   Genes: MIT1002_02397

12. ATP:D-ribose 5-phosphotransferase, EC 2.7.1.15
   ATP + D-Ribose → ADP + H+ + ribose-5-phosphate  (cytosol_0)
   Genes: MIT1002_02988

13. 2-Deoxy-D-ribose 1-phosphate 1,5-phosphomutase, EC 5.4.2.7
   deoxyribose-1-phosphate ⇌ deoxyribose-5-phosphate  (cytosol_0)
   Genes: MIT1002_00681

14. Deoxyribokinase, EC 2.7.1.15
   ADP + H+ + deoxyribose-5-phosphate ⇌ ATP + Thyminose  (cytosol_0)
   Genes: MIT1002_02988

15. D-Glucono-1,5-lactone lactonohydrolase, EC 3.1.1.17
   H2O + Gluconolactone → H+ + GLCN  (cytosol_0)
   Genes: MIT1002_01790 or MIT1002_02921

16. ATP:D-Gluconate 6-phosphotransferase, EC 2.7.1.12
   ATP + GLCN → ADP + H+ + 6-Phospho-D-gluconate  (cytosol_0)
   Genes: MIT1002_03474

Genes: MIT1002_02433, MIT1002_03744, MIT1002_03296, MIT1002_02992, MIT1002_03099, MIT1002_02405, MIT1002_03559, MIT1002_00441, MIT1002_02406, MIT1002_03780, MIT1002_03080, MIT1002_01508, MIT1002_01509, MIT1002_02397, MIT1002_00861, MIT1002_03474, MIT1002_02407, MIT1002_02988, MIT1002_00681, MIT1002_01790, MIT1002_02921

Subsystem: Pentose phosphate pathway